One subsystem of EMBL GEMs Staphylococcus equorum KS1039, a genome-scale metabolic model of Staphylococcus equorum KS1039: 5 reactions and 6 genes.
The model file names no subsystems; reactions are grouped by the subsystem or pathway that their identifiers have in BiGG, VMH, KEGG or MetaCyc, so a group may be only a fragment of its pathway.

- L-Malate + NAD+ => CO2 + NADH + Pyruvate in the cytosol. Malic enzyme (NAD) (EC 1.1.1.39), encoded by WP_002507358.1 or WP_056936111.1.
- L-Malate + NADP+ => CO2 + NADPH + Pyruvate in the cytosol. Malic enzyme (NADP) (EC 1.1.1.40), encoded by WP_056936111.1.
- H2O + Diphosphate => H+ + 2 Phosphate in the cytosol. Inorganic diphosphatase (EC 3.6.1.1), encoded by WP_002507172.1 or I6I25_RS04335 or WP_081035708.1.
- H2O + Inorganic triphosphate => H+ + Phosphate + Diphosphate in the cytosol. Inorganic triphosphatase (EC 3.6.1.25), encoded by I6I25_RS04335 or WP_081035708.1.
- ATP + Oxaloacetate => ADP + CO2 + Phosphoenolpyruvate in the cytosol. Phosphoenolpyruvate carboxykinase (EC 4.1.1.49), encoded by pckA.

Genes: WP_002507358.1, WP_056936111.1, WP_002507172.1, I6I25_RS04335, WP_081035708.1, pckA

Subsystem: Anaplerotic Reactions